Citrate cycle (TCA cycle) in an organism or community that the file does not name
Subsystem of 2014_07_24_model (marichards/methanococcus), a genome-scale metabolic model of an organism or community that the file does not name. It holds 7 reactions and 8 genes.
The model file names no subsystems; reactions are grouped by the subsystem or pathway that their identifiers have in BiGG, VMH, KEGG or MetaCyc, so a group may be only a fragment of its pathway.

- L-Malate + NAD <=> H + Oxaloacetate + NADH in the cytosol. (S)-malate:NAD+ oxidoreductase (EC 1.1.1.299, 1.1.1.37), encoded by mmp0645.
- H + CoA + Citrate <=> Acetyl-CoA + H2O + Oxaloacetate in the cytosol. Citrate oxaloacetate-lyase ((pro-3S)-CH2COO- -> acetyl-CoA) (EC 2.3.3.1, 2.3.3.16, 2.3.3.3), no gene assigned.
- L-Malate <=> Fumarate + H2O in the cytosol. (S)-Malate hydro-lyase (EC 4.2.1.2), encoded by mmp0130 or mmp1548.
- CoA + Succinate + ATP <=> Phosphate + ADP + Succinyl-CoA in the cytosol. Succinate:CoA ligase (ADP-forming) (EC 6.2.1.5), encoded by mmp1105 and mmp0955.
- ATP + H2CO3 + Pyruvate => H + Phosphate + Oxaloacetate + ADP in the cytosol. Pyruvate:carbon-dioxide ligase (ADP-forming) (EC 6.4.1.1), encoded by mmp0340 and mmp0341.
- Citrate <=> H2O + cis-Aconitate in the cytosol. Citrate hydrolase (EC 4.2.1.3, 4.2.1.4), encoded by mmp1480.
- H2O + cis-Aconitate <=> D-threo-Isocitrate in the cytosol. Isocitrate hydrolase (EC 4.2.1.3), encoded by mmp1480.